AGORA2 Enterococcus faecalis TX0027: Inositol phosphate metabolism
Organism: Enterococcus faecalis TX0027
11 reactions and 15 genes.

1. ATP:1D-Myo-Inositol-1, 3, 4, 6-Tetrakisphosphate 5-Phosphotransferase (HMR_6568), EC 2.7.1.140
   ATP + myo-inositol 1,3,4,6-tetrakisphosphate(8-) → ADP + proton + myo-inositol 1,3,4,5,6-pentakisphosphate(10-)  (cytosol)
   Genes: WP_002364918.1 or WP_002365777.1 or HMPREF9501_RS11870 or HMPREF9501_RS17005 or HMPREF9501_RS06190
   Rhea 12720; KEGG R03478

2. Myo-Inositol 1-Phosphatase (MI1PP), EC 3.1.3.25
   Water + 1D-myo-inositol 1-phosphate(2-) → myo-inositol + hydrogenphosphate  (cytosol)
   Genes: HMPREF9501_RS10760
   Rhea 27673; KEGG R01185; MetaNetX MNXR101570

3. inositol 2 dehydrogenase (INS2D), EC 1.1.1.18
   myo-inositol + Nicotinamide adenine dinucleotide → 2-Inosose + proton + Nicotinamide adenine dinucleotide - reduced  (cytosol)
   Genes: HMPREF9501_RS11275 or (WP_002364407.1 or WP_002364406.1)
   MetaNetX MNXR3109

4. 2-Inosose dehydratase (2INSD), EC 4.2.1.44
   2-Inosose → D-2,3-Diketo 4-deoxy-epi-inositol + Water  (cytosol)
   Genes: HMPREF9501_RS11280
   MetaNetX MNXR73960

5. D-2,3-Diketo 4-deoxy-epi-inositol dehydratase (DKDID), EC 3.7.1
   D-2,3-Diketo 4-deoxy-epi-inositol + Water → 2-deoxy-5-keto-D-gluconic acid + proton  (cytosol)
   Genes: HMPREF9501_RS11255
   MetaNetX MNXR87216

6. 5-deoxy-glucuronate isomerase (EC 5.3.1.-) (5DGCLURI), EC 5.3.1.30
   5-Deoxy glucuronic acid ⇌ 2-deoxy-5-keto-D-gluconic acid  (cytosol)
   Genes: HMPREF9501_RS11260 or WP_002364408.1
   MetaNetX MNXR18179

7. 2-Deoxy-5-Keto-D-gluconate kinase (D5KGK), EC 2.7.1.92
   ATP + 2-deoxy-5-keto-D-gluconic acid → ADP + 6-phosphonato-5-dehydro-2-deoxy-D-gluconate(3-) + proton  (cytosol)
   Genes: (HMPREF9501_RS11260 or WP_002364408.1) and HMPREF9501_RS11250
   MetaNetX MNXR8291

8. D-2,3-Dikety 4-deoxy-epi-inisitol dehydratase (DKDID2), EC 3.7.1.22
   D-2,3-Diketo 4-deoxy-epi-inositol + Water → 5-Deoxy glucuronic acid + proton  (cytosol)
   Genes: HMPREF9501_RS11255
   MetaNetX MNXR75503

9. Myo-Inositol 3-Phosphatase (MI3PP), EC 3.1.3.25
   Water + 1D-myo-inositol 3-phosphate(2-) → myo-inositol + hydrogenphosphate  (cytosol)
   Genes: HMPREF9501_RS10760
   Rhea 30742; KEGG R01187; MetaNetX MNXR101574

10. Myo-Inositol 4-Phosphatase (MI4PP), EC 3.1.3.25
   Water + 1D-myo-inositol 4-phosphate(2-) → myo-inositol + hydrogenphosphate  (cytosol)
   Genes: HMPREF9501_RS10760
   Rhea 30738; KEGG R01186; MetaNetX MNXR101579

11. ATP:1-phosphatidyl-1D-myo-inositol-4-phosphate 5-phosphotransferase (PMIPPT)
   ATP + 1-phosphatidyl-1D-myo-inositol 4-phosphate(3-) ⇌ ADP + proton + phosphatidylinositol 4,5-bisphosphate  (cytosol)
   Genes: WP_002360319.1

Genes: HMPREF9501_RS11280, HMPREF9501_RS11260, WP_002364408.1, HMPREF9501_RS11250, HMPREF9501_RS11255, WP_002364918.1, WP_002365777.1, HMPREF9501_RS11870, HMPREF9501_RS17005, HMPREF9501_RS06190, HMPREF9501_RS11275, WP_002364407.1, WP_002364406.1, HMPREF9501_RS10760, WP_002360319.1